Cardiolipin Biosynthesis CL(18:1(9Z)/14:0/22:5(4Z,7Z,10Z,13Z,16Z)/22:6(4Z,7Z,10Z,13Z,16Z,19Z)) (SMP0291452)

Organism: Mus musculus
Category: Metabolite Pathway / Metabolic

Description
Cardiolipin (CL) is an important component of the inner mitochondrial membrane where it constitutes about 20% of the total lipid composition. It is essential for the optimal function of numerous enzymes that are involved in mitochondrial energy metabolism (Wikipedia). Cardiolipin biosynthesis occurs mainly in the mitochondria, but there also exists an alternative synthesis route for CDP-diacylglycerol that takes place in the endoplasmic reticulum. This second route may supplement this pathway. All membrane-localized enzymes are coloured dark green in the image. First, dihydroxyacetone phosphate (or glycerone phosphate) from glycolysis is used by the cytosolic enzyme glycerol-3-phosphate dehydrogenase [NAD(+)] to synthesize sn-glycerol 3-phosphate. Second, the mitochondrial outer membrane enzyme glycerol-3-phosphate acyltransferase esterifies an acyl-group to the sn-1 position of sn-glycerol 3-phosphate to form 1-acyl-sn-glycerol 3-phosphate (lysophosphatidic acid or LPA). Third, the enzyme 1-acyl-sn-glycerol-3-phosphate acyltransferase converts LPA into phosphatidic acid (PA or 1,2-diacyl-sn-glycerol 3-phosphate) by esterifying an acyl-group to the sn-2 position of the glycerol backbone. PA is then transferred to the inner mitochondrial membrane to continue cardiolipin synthesis. Fourth, magnesium-dependent phosphatidate cytidylyltransferase catalyzes the conversion of PA into CDP-diacylglycerol. Fifth, CDP-diacylglycerol--glycerol-3-phosphate 3-phosphatidyltransferase synthesizes phosphatidylglycerophosphate (PGP). Sixth, phosphatidylglycerophosphatase and protein-tyrosine phosphatase dephosphorylates PGP to form phosphatidylglycerol (PG). Last, cardiolipin synthase catalyzes the synthesis of cardiolipin by transferring a phosphatidyl group from a second CDP-diacylglycerol to PG. It requires a divalent metal cation cofactor.

Reactions among these elements
1. Dihydroxyacetone phosphate + NADH => Glycerol 3-phosphate + NAD; catalyst: Glycerol-3-phosphate dehydrogenase [NAD(+)], cytoplasmic (Gpd1)
2. Oleoyl-CoA + Glycerol 3-phosphate => Coenzyme A + LysoPA(18:1(9Z)/0:0); catalyst: Glycerol-3-phosphate acyltransferase (Gpam), glycerol-3-phosphate acyltransferase

Proteins
Glycerol-3-phosphate dehydrogenase [NAD(+)], cytoplasmic (Gpd1, P13707); Glycerol-3-phosphate dehydrogenase [NAD(+)], cytoplasmic (Gpd1, Q5DTS5); 1-Acyl-sn-glycerol-3-phosphate acyltransferase epsilon (Agpat5, Q9D1E8); 1-acyl-sn-glycerol-3-phosphate acyltransferase epsilon (Agpat5, Q8CGN6); Phosphatidate cytidylyltransferase 2 (Cds2, Q99L43); Phosphatidate cytidylyltransferase 2 (Cds2, Q6NSU1); CDP-diacylglycerol--glycerol-3-phosphate 3-phosphatidyltransferase, mitochondrial (Pgs1, Q8BHF7); CDP-diacylglycerol--glycerol-3-phosphate 3-phosphatidyltransferase, mitochondrial (Pgs1, Q8R4R7); Phosphatidylglycerophosphatase and protein-tyrosine phosphatase 1 (Ptpmt1, Q66GT5); Phosphatidylglycerophosphatase and protein-tyrosine phosphatase 1 (Ptpmt1, Q9D622); Glycerol-3-phosphate acyltransferase; Cardiolipin synthase

Genes in the diagram
Gpam, Crls1

Metabolites
CDP-DG(18:1(9Z)/14:0); CDP-DG(22:5(4Z,7Z,10Z,13Z,16Z)/22:6(4Z,7Z,10Z,13Z,16Z,19Z)); Coenzyme A; Cytidine monophosphate; Cytidine triphosphate; Dihydroxyacetone phosphate; Glycerol 3-phosphate; Hydrogen Ion; LysoPA(18:1(9Z)/0:0); NAD; NADH; Oleoyl-CoA; PA(18:1(9Z)/14:0); PG(16:0/16:0); PGP(18:1(9Z)/14:0); Phosphate; Pyrophosphate; Tetradecanoyl-CoA ; Water

References
PMID 3027100, PMID 3755721, PMID 3015943, PMID 1721057, PMID 16682971, PMID 16141072